A KEGG organism pathway
Organism: Pseudomonas benzopyrenica (Prokaryotes > Bacteria > other Gammaproteobacteria > Pseudomonas)
The steps and any description are KEGG's general ones. This genome's genes are matched to them by orthology.
Only part of this genome's gene assignments is listed here. (part 3 of 6)

## Reaction sequence 31
3) trans,trans-Farnesyl diphosphate + Isopentenyl diphosphate <=> Geranylgeranyl diphosphate. trans,trans-Farnesyl diphosphate + Isopentenyl diphosphate <=> Diphosphate + Geranylgeranyl diphosphate (R02061, EC 2.5.1.29). Catalysed by geranylgeranyl diphosphate synthase, type II: V6W80_08140.

## Reaction sequence 32 (genes listed for only part of it)
1) IMP <=> N6-(1,2-Dicarboxyethyl)-AMP. Reaction R01135.
2) N6-(1,2-Dicarboxyethyl)-AMP <=> AMP. N6-(1,2-Dicarboxyethyl)-AMP <=> Fumarate + AMP (R01083, EC 4.3.2.2). Catalysed by adenylosuccinate lyase: purB.
3) AMP <=> ADP. ATP + AMP <=> 2 ADP (R00127, EC 2.7.4.3). Catalysed by adenylate kinase: adk (V6W80_04380).
4) ADP <=> ATP. ATP + NDP <=> ADP + Nucleoside triphosphate (R00331, EC 2.7.4.6). Catalysed by nucleoside-diphosphate kinase: ndk.

## Reaction sequence 33 (genes listed for only part of it)
1) L-Histidine <=> Urocanate. Reaction R01168.
2) Urocanate <=> 4-Imidazolone-5-propanoate. 4-Imidazolone-5-propanoate <=> Urocanate + H2O (R02914, EC 4.2.1.49). Catalysed by urocanate hydratase: hutU (V6W80_06455).
3) 4-Imidazolone-5-propanoate <=> N-Formimino-L-glutamate. 4-Imidazolone-5-propanoate + H2O <=> N-Formimino-L-glutamate (R02288, EC 3.5.2.7). Catalysed by imidazolonepropionase: hutI (V6W80_06445).
4) N-Formimino-L-glutamate <=> N-Formyl-L-glutamate. Reaction R02286.
5) N-Formyl-L-glutamate <=> L-Glutamate. Reaction R00525.
Alternative to steps 4-5: N-Formimino-L-glutamate <=> L-Glutamate. N-Formimino-L-glutamate + H2O <=> L-Glutamate + Formamide (R02285, EC 3.5.3.8). Catalysed by formiminoglutamase: hutG (V6W80_06450).

## Reaction sequence 34 (genes listed for only part of it)
1) UDP-glucose <=> UDP-glucuronate. Reaction R00286.
2) UDP-glucuronate <=> UDP-L-Ara4O. Reaction R07658.
3) UDP-L-Ara4O <=> UDP-L-Ara4N. UDP-L-Ara4O + L-Glutamate <=> UDP-L-Ara4N + 2-Oxoglutarate (R07659, EC 2.6.1.87). Catalysed by UDP-4-amino-4-deoxy-L-arabinose-oxoglutarate aminotransferase: arnB (V6W80_23085).
4) UDP-L-Ara4N <=> UDP-L-Ara4FN. Reaction R07660.
5) UDP-L-Ara4FN <=> Undecaprenyl phosphate alpha-L-Ara4FN. UDP-L-Ara4FN + di-trans,poly-cis-Undecaprenyl phosphate <=> Undecaprenyl phosphate alpha-L-Ara4FN + UDP (R07661, EC 2.4.2.53). Catalysed by undecaprenyl-phosphate 4-deoxy-4-formamido-L-arabinose transferase: arnC (V6W80_23080).
6) Undecaprenyl phosphate alpha-L-Ara4FN <=> Undecaprenyl phosphate alpha-L-Ara4N. Undecaprenyl phosphate alpha-L-Ara4FN + H2O <=> Undecaprenyl phosphate alpha-L-Ara4N + Formate (R07662, EC 3.5.1.-). Catalysed by undecaprenyl phosphate-alpha-L-ara4FN deformylase: arnD (V6W80_23070).

## Reaction sequence 35
1) Phosphatidylethanolamine <=> Phosphatidyl-N-methylethanolamine. S-Adenosyl-L-methionine + Phosphatidylethanolamine <=> S-Adenosyl-L-homocysteine + Phosphatidyl-N-methylethanolamine (R02056, EC 2.1.1.17). Catalysed by phosphatidylethanolamine/phosphatidyl-N-methylethanolamine N-methyltransferase: V6W80_20665.
2) Phosphatidyl-N-methylethanolamine <=> Phosphatidyl-N-dimethylethanolamine. S-Adenosyl-L-methionine + Phosphatidyl-N-methylethanolamine <=> S-Adenosyl-L-homocysteine + Phosphatidyl-N-dimethylethanolamine (R03424, EC 2.1.1.71). Catalysed by phosphatidylethanolamine/phosphatidyl-N-methylethanolamine N-methyltransferase: V6W80_20665.
3) Phosphatidyl-N-dimethylethanolamine <=> Phosphatidylcholine. S-Adenosyl-L-methionine + Phosphatidyl-N-dimethylethanolamine <=> S-Adenosyl-L-homocysteine + Phosphatidylcholine (R01320, EC 2.1.1.71). Catalysed by phosphatidylethanolamine/phosphatidyl-N-methylethanolamine N-methyltransferase: V6W80_20665.

## Reaction sequence 36 (genes listed for only part of it)
1) D-Glucose 1-phosphate <=> dTDP-glucose. dTTP + D-Glucose 1-phosphate <=> Diphosphate + dTDP-glucose (R02328, EC 2.7.7.24). Catalysed by glucose-1-phosphate thymidylyltransferase: rfbA (V6W80_15925).
2) dTDP-glucose <=> dTDP-4-oxo-6-deoxy-D-glucose. dTDP-glucose <=> dTDP-4-oxo-6-deoxy-D-glucose + H2O (R06513, EC 4.2.1.46). Catalysed by dTDP-glucose 4,6-dehydratase: rfbB (V6W80_15930).
3) dTDP-4-oxo-6-deoxy-D-glucose <=> dTDP-4-dehydro-beta-L-rhamnose (R06514, EC 5.1.3.13). Catalysed by dTDP-4-dehydrorhamnose 3,5-epimerase: rfbC (V6W80_15920).
4) dTDP-4-dehydro-beta-L-rhamnose <=> dTDP-L-rhamnose. Reaction R02777.

## Reaction sequence 37
1) L-Serine <=> O-Acetyl-L-serine. L-Serine + Acetyl-CoA <=> O-Acetyl-L-serine + CoA (R00586, EC 2.3.1.30). Catalysed by serine O-acetyltransferase: epsC (V6W80_10195), cysE (V6W80_14230).
2) O-Acetyl-L-serine + Hydrogen sulfide <=> L-Cysteine. O-Acetyl-L-serine + Hydrogen sulfide <=> L-Cysteine + Acetate (R00897, EC 2.5.1.47). Catalysed by cysteine synthase: cysK (V6W80_09110).

## Reaction sequence 38
1) L-Glutamate <=> gamma-L-Glutamyl-L-cysteine. ATP + L-Glutamate + L-Cysteine <=> ADP + Orthophosphate + gamma-L-Glutamyl-L-cysteine (R00894, EC 6.3.2.2). Catalysed by glutamate---cysteine ligase: gshA (V6W80_21920).
2) gamma-L-Glutamyl-L-cysteine <=> Glutathione. ATP + gamma-L-Glutamyl-L-cysteine + Glycine <=> ADP + Orthophosphate + Glutathione (R00497, EC 6.3.2.3). Catalysed by glutathione synthase: gshB (V6W80_03390).

## Reaction sequence 39 (genes listed for only part of it)
1) L-Glutamate <=> L-Glutamyl 5-phosphate. ATP + L-Glutamate <=> ADP + L-Glutamyl 5-phosphate (R00239, EC 2.7.2.11). Catalysed by glutamate 5-kinase: proB (V6W80_19600).
2) L-Glutamyl 5-phosphate <=> L-Glutamate 5-semialdehyde. Reaction R03313.
3) L-Glutamate 5-semialdehyde <=> (S)-1-Pyrroline-5-carboxylate. L-Glutamate 5-semialdehyde <=> (S)-1-Pyrroline-5-carboxylate + H2O (R03314). Non-enzymatic.
4) (S)-1-Pyrroline-5-carboxylate <=> L-Proline. L-Proline + NADP+ <=> (S)-1-Pyrroline-5-carboxylate + NADPH + H+ (R01251, EC 1.5.1.2). Catalysed by pyrroline-5-carboxylate reductase: proC (V6W80_03320).

## Reaction sequence 40 (genes listed for only part of it)
1) Sulfate <=> Adenylyl sulfate. ATP + Sulfate <=> Diphosphate + Adenylyl sulfate (R00529, EC 2.7.7.4). Catalysed by bifunctional enzyme CysN/CysC: cysN (V6W80_06150); sulfate adenylyltransferase subunit 2: cysD (V6W80_06145).
2) Adenylyl sulfate <=> 3'-Phosphoadenylyl sulfate. ATP + Adenylyl sulfate <=> ADP + 3'-Phosphoadenylyl sulfate (R00509, EC 2.7.1.25). Catalysed by bifunctional enzyme CysN/CysC: cysN.
3) 3'-Phosphoadenylyl sulfate <=> Sulfite. Reaction R02021.
4) Sulfite <=> Hydrogen sulfide. Reaction R00858 or R00859.

## Reaction sequence 41 (genes listed for only part of it)
1) alpha-D-Glucose <=> alpha-D-Glucose 6-phosphate. Reaction R01786 or R02189.
2) alpha-D-Glucose 6-phosphate <=> D-Glucose 1-phosphate. D-Glucose 1-phosphate <=> alpha-D-Glucose 6-phosphate (R00959, EC 5.4.2.2). Catalysed by phosphoglucomutase: pgm (V6W80_05345); phosphomannomutase / phosphoglucomutase: algC (V6W80_23330).
3) D-Glucose 1-phosphate <=> UDP-glucose. UTP + D-Glucose 1-phosphate <=> Diphosphate + UDP-glucose (R00289, EC 2.7.7.9). Catalysed by UTP--glucose-1-phosphate uridylyltransferase: galU (V6W80_10250).

## Reaction sequence 42 (genes listed for only part of it)
1) 3-Methyl-2-oxobutanoic acid + Acetyl-CoA <=> alpha-Isopropylmalate. Reaction R01213.
2) alpha-Isopropylmalate => (2R,3S)-3-Isopropylmalate. alpha-Isopropylmalate <=> 2-Isopropylmaleate + H2O (R03968, EC 4.2.1.33). Catalysed by 3-isopropylmalate/(R)-2-methylmalate dehydratase large subunit: leuC (V6W80_13070); 3-isopropylmalate/(R)-2-methylmalate dehydratase small subunit: leuD (V6W80_13065). Then: (2R,3S)-3-Isopropylmalate <=> 2-Isopropylmaleate + H2O (R04001, EC 4.2.1.33). Catalysed by 3-isopropylmalate/(R)-2-methylmalate dehydratase large subunit: leuC; 3-isopropylmalate/(R)-2-methylmalate dehydratase small subunit: leuD.
3) (2R,3S)-3-Isopropylmalate <=> 4-Methyl-2-oxopentanoate. Reaction R04426 then R01652.

## Reaction sequence 43 (genes listed for only part of it)
1) Phosphatidate <=> CDP-diacylglycerol. Reaction R01799.
2) CDP-diacylglycerol <=> Phosphatidylserine. CDP-diacylglycerol + L-Serine <=> CMP + Phosphatidylserine (R01800, EC 2.7.8.8). Catalysed by CDP-diacylglycerol---serine O-phosphatidyltransferase: pssA (V6W80_02105).
3) Phosphatidylserine <=> Phosphatidylethanolamine. Phosphatidylserine <=> Phosphatidylethanolamine + CO2 (R02055, EC 4.1.1.65). Catalysed by phosphatidylserine decarboxylase: asd (V6W80_21385).

## Reaction sequence 44
1) L-Proline <=> (S)-1-Pyrroline-5-carboxylate. L-Proline + Quinone <=> (S)-1-Pyrroline-5-carboxylate + Hydroquinone (R01253, EC 1.5.5.2). Catalysed by RHH-type transcriptional regulator, proline utilization regulon repressor / proline dehydrogenase / delta 1-pyrroline-5-carboxylate dehydrogenase: putA (V6W80_22200).
2) (S)-1-Pyrroline-5-carboxylate <=> L-Glutamate 5-semialdehyde. L-Glutamate 5-semialdehyde <=> (S)-1-Pyrroline-5-carboxylate + H2O (R03314). Non-enzymatic.
3) L-Glutamate 5-semialdehyde <=> L-Glutamate. L-Glutamate 5-semialdehyde + NADP+ + H2O <=> L-Glutamate + NADPH + H+ (R13148, EC 1.2.1.88). Catalysed by RHH-type transcriptional regulator, proline utilization regulon repressor / proline dehydrogenase / delta 1-pyrroline-5-carboxylate dehydrogenase: putA.

## Reaction sequence 45 (genes listed for only part of it)
1) Lycopene <=> gamma-Carotene (R05341, EC 5.5.1.19). Catalysed by lycopene beta-cyclase: crtY (V6W80_08125).
2) gamma-Carotene <=> beta-Carotene (R03824, EC 5.5.1.19). Catalysed by lycopene beta-cyclase: crtY.
3) beta-Carotene => beta-Cryptoxanthin. Reaction R07558.
4) beta-Cryptoxanthin => Zeaxanthin. Reaction R07559.

## Reaction sequence 46 (genes listed for only part of it)
1) Palmitoyl-CoA <=> trans-Hexadec-2-enoyl-CoA. Reaction R01279.
2) trans-Hexadec-2-enoyl-CoA <=> (S)-3-Hydroxyhexadecanoyl-CoA. (S)-3-Hydroxyhexadecanoyl-CoA <=> trans-Hexadec-2-enoyl-CoA + H2O (R04738, EC 4.2.1.17). Catalysed by 3-hydroxyacyl-CoA dehydrogenase / enoyl-CoA hydratase / 3-hydroxybutyryl-CoA epimerase / enoyl-CoA isomerase: fadB (V6W80_18180).
3) (S)-3-Hydroxyhexadecanoyl-CoA <=> 3-Oxopalmitoyl-CoA. (S)-3-Hydroxyhexadecanoyl-CoA + NAD+ <=> 3-Oxopalmitoyl-CoA + NADH + H+ (R04737, EC 1.1.1.35). Catalysed by 3-hydroxyacyl-CoA dehydrogenase / enoyl-CoA hydratase / 3-hydroxybutyryl-CoA epimerase / enoyl-CoA isomerase: fadB.
4) 3-Oxopalmitoyl-CoA <=> Tetradecanoyl-CoA + Acetyl-CoA. Tetradecanoyl-CoA + Acetyl-CoA <=> CoA + 3-Oxopalmitoyl-CoA (R03991, EC 2.3.1.16). Catalysed by acetyl-CoA acyltransferase: fadA (V6W80_18175).
5) Tetradecanoyl-CoA <=> trans-Tetradec-2-enoyl-CoA. Reaction R03990.
6) trans-Tetradec-2-enoyl-CoA <=> (S)-3-Hydroxytetradecanoyl-CoA. (S)-3-Hydroxytetradecanoyl-CoA <=> trans-Tetradec-2-enoyl-CoA + H2O (R04740, EC 4.2.1.17). Catalysed by 3-hydroxyacyl-CoA dehydrogenase / enoyl-CoA hydratase / 3-hydroxybutyryl-CoA epimerase / enoyl-CoA isomerase: fadB.
7) (S)-3-Hydroxytetradecanoyl-CoA <=> 3-Oxotetradecanoyl-CoA. (S)-3-Hydroxytetradecanoyl-CoA + NAD+ <=> 3-Oxotetradecanoyl-CoA + NADH (R04739, EC 1.1.1.35). Catalysed by 3-hydroxyacyl-CoA dehydrogenase / enoyl-CoA hydratase / 3-hydroxybutyryl-CoA epimerase / enoyl-CoA isomerase: fadB.
8) 3-Oxotetradecanoyl-CoA <=> Lauroyl-CoA + Acetyl-CoA. Lauroyl-CoA + Acetyl-CoA <=> CoA + 3-Oxotetradecanoyl-CoA (R03858, EC 2.3.1.16). Catalysed by acetyl-CoA acyltransferase: fadA.
9) Lauroyl-CoA <=> 2-trans-Dodecenoyl-CoA. Reaction R03857.
10) 2-trans-Dodecenoyl-CoA <=> (S)-3-Hydroxydodecanoyl-CoA. (S)-3-Hydroxydodecanoyl-CoA <=> 2-trans-Dodecenoyl-CoA + H2O (R04170, EC 4.2.1.17). Catalysed by 3-hydroxyacyl-CoA dehydrogenase / enoyl-CoA hydratase / 3-hydroxybutyryl-CoA epimerase / enoyl-CoA isomerase: fadB.
11) (S)-3-Hydroxydodecanoyl-CoA <=> 3-Oxododecanoyl-CoA. (S)-3-Hydroxydodecanoyl-CoA + NAD+ <=> 3-Oxododecanoyl-CoA + NADH + H+ (R04741, EC 1.1.1.35). Catalysed by 3-hydroxyacyl-CoA dehydrogenase / enoyl-CoA hydratase / 3-hydroxybutyryl-CoA epimerase / enoyl-CoA isomerase: fadB.
12) 3-Oxododecanoyl-CoA <=> Decanoyl-CoA + Acetyl-CoA. Decanoyl-CoA + Acetyl-CoA <=> CoA + 3-Oxododecanoyl-CoA (R04742, EC 2.3.1.16). Catalysed by acetyl-CoA acyltransferase: fadA.
13) Decanoyl-CoA <=> trans-Dec-2-enoyl-CoA. Reaction R04754.
14) trans-Dec-2-enoyl-CoA <=> (S)-Hydroxydecanoyl-CoA. (S)-Hydroxydecanoyl-CoA <=> trans-Dec-2-enoyl-CoA + H2O (R04744, EC 4.2.1.17). Catalysed by 3-hydroxyacyl-CoA dehydrogenase / enoyl-CoA hydratase / 3-hydroxybutyryl-CoA epimerase / enoyl-CoA isomerase: fadB.
15) (S)-Hydroxydecanoyl-CoA <=> 3-Oxodecanoyl-CoA. Reaction R04743.
16) 3-Oxodecanoyl-CoA <=> Octanoyl-CoA + Acetyl-CoA. Octanoyl-CoA + Acetyl-CoA <=> CoA + 3-Oxodecanoyl-CoA (R03778, EC 2.3.1.16). Catalysed by acetyl-CoA acyltransferase: fadA.
17) Octanoyl-CoA <=> trans-Oct-2-enoyl-CoA. Reaction R03777.
18) trans-Oct-2-enoyl-CoA <=> (S)-3-Hydroxyoctanoyl-CoA. (S)-3-Hydroxyoctanoyl-CoA <=> trans-Oct-2-enoyl-CoA + H2O (R04746, EC 4.2.1.17). Catalysed by 3-hydroxyacyl-CoA dehydrogenase / enoyl-CoA hydratase / 3-hydroxybutyryl-CoA epimerase / enoyl-CoA isomerase: fadB.
19) (S)-3-Hydroxyoctanoyl-CoA <=> 3-Oxooctanoyl-CoA. (S)-3-Hydroxyoctanoyl-CoA + NAD+ <=> 3-Oxooctanoyl-CoA + NADH + H+ (R04745, EC 1.1.1.35). Catalysed by 3-hydroxyacyl-CoA dehydrogenase / enoyl-CoA hydratase / 3-hydroxybutyryl-CoA epimerase / enoyl-CoA isomerase: fadB.
20) 3-Oxooctanoyl-CoA <=> Hexanoyl-CoA + Acetyl-CoA. Hexanoyl-CoA + Acetyl-CoA <=> CoA + 3-Oxooctanoyl-CoA (R04747, EC 2.3.1.16). Catalysed by acetyl-CoA acyltransferase: fadA.
21) Hexanoyl-CoA <=> trans-Hex-2-enoyl-CoA. Reaction R04751.
22) trans-Hex-2-enoyl-CoA <=> (S)-Hydroxyhexanoyl-CoA. (S)-Hydroxyhexanoyl-CoA <=> trans-Hex-2-enoyl-CoA + H2O (R04749, EC 4.2.1.17). Catalysed by 3-hydroxyacyl-CoA dehydrogenase / enoyl-CoA hydratase / 3-hydroxybutyryl-CoA epimerase / enoyl-CoA isomerase: fadB.
23) (S)-Hydroxyhexanoyl-CoA <=> 3-Oxohexanoyl-CoA. (S)-Hydroxyhexanoyl-CoA + NAD+ <=> 3-Oxohexanoyl-CoA + NADH + H+ (R04748, EC 1.1.1.35). Catalysed by 3-hydroxyacyl-CoA dehydrogenase / enoyl-CoA hydratase / 3-hydroxybutyryl-CoA epimerase / enoyl-CoA isomerase: fadB.
24) 3-Oxohexanoyl-CoA <=> Butanoyl-CoA + Acetyl-CoA. Acetyl-CoA + Butanoyl-CoA <=> CoA + 3-Oxohexanoyl-CoA (R01177, EC 2.3.1.16). Catalysed by acetyl-CoA acyltransferase: fadA.
25) Butanoyl-CoA <=> Crotonoyl-CoA. Reaction R01175.
26) Crotonoyl-CoA <=> (S)-3-Hydroxybutanoyl-CoA. (S)-3-Hydroxybutanoyl-CoA <=> Crotonoyl-CoA + H2O (R03026, EC 4.2.1.17). Catalysed by 3-hydroxyacyl-CoA dehydrogenase / enoyl-CoA hydratase / 3-hydroxybutyryl-CoA epimerase / enoyl-CoA isomerase: fadB.
27) (S)-3-Hydroxybutanoyl-CoA <=> Acetoacetyl-CoA. (S)-3-Hydroxybutanoyl-CoA + NAD+ <=> Acetoacetyl-CoA + NADH + H+ (R01975, EC 1.1.1.35). Catalysed by 3-hydroxyacyl-CoA dehydrogenase / enoyl-CoA hydratase / 3-hydroxybutyryl-CoA epimerase / enoyl-CoA isomerase: fadB.
28) Acetoacetyl-CoA <=> Acetyl-CoA. 2 Acetyl-CoA <=> CoA + Acetoacetyl-CoA (R00238, EC 2.3.1.16). Catalysed by acetyl-CoA acyltransferase: fadA.

## Reaction sequence 47 (genes listed for only part of it)
1) GTP <=> Formamidopyrimidine nucleoside triphosphate. Reaction R00428 (folE, folE2), as in step 1 of reaction sequence 8.
2) Formamidopyrimidine nucleoside triphosphate <=> 2,5-Diaminopyrimidine nucleoside triphosphate. Reaction R05046 (folE, folE2), as in step 2 of reaction sequence 8.
3) 2,5-Diaminopyrimidine nucleoside triphosphate <=> 2,5-Diamino-6-(5'-triphosphoryl-3',4'-trihydroxy-2'-oxopentyl)-amino-4-oxopyrimidine. Reaction R05048 (folE, folE2), as in step 3 of reaction sequence 8.
4) 2,5-Diamino-6-(5'-triphosphoryl-3',4'-trihydroxy-2'-oxopentyl)-amino-4-oxopyrimidine <=> 7,8-Dihydroneopterin 3'-triphosphate. Reaction R04639 (folE, folE2), as in step 4 of reaction sequence 8.
5) 7,8-Dihydroneopterin 3'-triphosphate <=> Dihydroneopterin phosphate. Reaction R04638.
6) Dihydroneopterin phosphate <=> 7,8-Dihydroneopterin. Reaction R04621.
7) 7,8-Dihydroneopterin <=> 6-(Hydroxymethyl)-7,8-dihydropterin. 7,8-Dihydroneopterin <=> Glycolaldehyde + 6-(Hydroxymethyl)-7,8-dihydropterin (R03504, EC 4.1.2.25). Catalysed by 7,8-dihydroneopterin aldolase/epimerase/oxygenase: folB (V6W80_01815).
8) 6-(Hydroxymethyl)-7,8-dihydropterin <=> 6-Hydroxymethyl-7,8-dihydropterin diphosphate. ATP + 6-(Hydroxymethyl)-7,8-dihydropterin <=> AMP + 6-Hydroxymethyl-7,8-dihydropterin diphosphate (R03503, EC 2.7.6.3). Catalysed by 2-amino-4-hydroxy-6-hydroxymethyldihydropteridine diphosphokinase: folK (V6W80_01820), folK (V6W80_01995).
9) From the product of step 7: 6-(Hydroxymethyl)-7,8-dihydropterin <=> Dihydropteroate. 6-(Hydroxymethyl)-7,8-dihydropterin + 4-Aminobenzoate <=> Dihydropteroate + H2O (R03066, EC 2.5.1.15). Catalysed by dihydropteroate synthase: folP (V6W80_02240).
10) From the product of step 8: 6-Hydroxymethyl-7,8-dihydropterin diphosphate <=> Dihydropteroate. 6-Hydroxymethyl-7,8-dihydropterin diphosphate + 4-Aminobenzoate <=> Diphosphate + Dihydropteroate (R03067, EC 2.5.1.15). Catalysed by dihydropteroate synthase: folP.
11) Dihydropteroate <=> Dihydrofolate. ATP + Dihydropteroate + L-Glutamate <=> ADP + Orthophosphate + Dihydrofolate (R02237, EC 6.3.2.12, 6.3.2.17). Catalysed by dihydrofolate synthase / folylpolyglutamate synthase: folC (V6W80_13020).
12) Dihydrofolate <=> Tetrahydrofolate. Tetrahydrofolate + NAD+ <=> Dihydrofolate + NADH + H+ (R00936, EC 1.5.1.3). Catalysed by dihydromonapterin reductase / dihydrofolate reductase: folM (V6W80_18755). Alternatively: Tetrahydrofolate + NADP+ <=> Dihydrofolate + NADPH + H+ (R00939, EC 1.5.1.3). Catalysed by dihydromonapterin reductase / dihydrofolate reductase: folM.

## Reaction sequence 48 (genes listed for only part of it)
1) UDP-N-acetyl-alpha-D-glucosamine <=> UDP-3-O-(3-hydroxytetradecanoyl)-N-acetylglucosamine. (3R)-3-Hydroxytetradecanoyl-[acyl-carrier protein] + UDP-N-acetyl-alpha-D-glucosamine <=> Acyl-carrier protein + UDP-3-O-(3-hydroxytetradecanoyl)-N-acetylglucosamine (R04567, EC 2.3.1.129). Catalysed by UDP-N-acetylglucosamine acyltransferase: lpxA (V6W80_06240).
2) UDP-3-O-(3-hydroxytetradecanoyl)-N-acetylglucosamine <=> UDP-3-O-(3-hydroxytetradecanoyl)-D-glucosamine. UDP-3-O-(3-hydroxytetradecanoyl)-N-acetylglucosamine + H2O <=> UDP-3-O-(3-hydroxytetradecanoyl)-D-glucosamine + Acetate (R04587, EC 3.5.1.108). Catalysed by UDP-3-O-[3-hydroxymyristoyl] N-acetylglucosamine deacetylase: lpxC (V6W80_18770).
3) UDP-3-O-(3-hydroxytetradecanoyl)-D-glucosamine <=> UDP-2,3-bis(3-hydroxytetradecanoyl)glucosamine. UDP-3-O-(3-hydroxytetradecanoyl)-D-glucosamine + (3R)-3-Hydroxytetradecanoyl-[acyl-carrier protein] <=> UDP-2,3-bis(3-hydroxytetradecanoyl)glucosamine + Acyl-carrier protein (R04550, EC 2.3.1.191). Catalysed by UDP-3-O-[3-hydroxymyristoyl] glucosamine N-acyltransferase: lpxD (V6W80_06230).
4) UDP-2,3-bis(3-hydroxytetradecanoyl)glucosamine <=> Lipid X. UDP-2,3-bis(3-hydroxytetradecanoyl)glucosamine + H2O <=> UMP + Lipid X (R04549, EC 3.6.1.54). Catalysed by UDP-2,3-diacylglucosamine hydrolase: lpxH (V6W80_14535).
5) UDP-2,3-bis(3-hydroxytetradecanoyl)glucosamine + Lipid X <=> Lipid A disaccharide. UDP-2,3-bis(3-hydroxytetradecanoyl)glucosamine + Lipid X <=> UDP + Lipid A disaccharide (R04606, EC 2.4.1.182). Catalysed by lipid-A-disaccharide synthase: lpxB (V6W80_06245).
6) Lipid A disaccharide <=> 2,3,2'3'-Tetrakis(3-hydroxytetradecanoyl)-D-glucosaminyl-1,6-beta-D-glucosamine 1,4'-bisphosphate. ATP + Lipid A disaccharide <=> ADP + 2,3,2'3'-Tetrakis(3-hydroxytetradecanoyl)-D-glucosaminyl-1,6-beta-D-glucosamine 1,4'-bisphosphate (R04657, EC 2.7.1.130). Catalysed by tetraacyldisaccharide 4'-kinase: lpxK (V6W80_18065).
7) 2,3,2'3'-Tetrakis(3-hydroxytetradecanoyl)-D-glucosaminyl-1,6-beta-D-glucosamine 1,4'-bisphosphate <=> 3-Deoxy-D-manno-octulosonyl-lipid IV(A). 2,3,2'3'-Tetrakis(3-hydroxytetradecanoyl)-D-glucosaminyl-1,6-beta-D-glucosamine 1,4'-bisphosphate + CMP-3-deoxy-D-manno-octulosonate <=> 3-Deoxy-D-manno-octulosonyl-lipid IV(A) + CMP (R04658, EC 2.4.99.12). Catalysed by 3-deoxy-D-manno-octulosonic-acid transferase: waaA (V6W80_19065).
8) 3-Deoxy-D-manno-octulosonyl-lipid IV(A) <=> KDO2-lipid IVA. 3-Deoxy-D-manno-octulosonyl-lipid IV(A) + CMP-3-deoxy-D-manno-octulosonate <=> KDO2-lipid IVA + CMP (R05074, EC 2.4.99.13). Catalysed by 3-deoxy-D-manno-octulosonic-acid transferase: waaA.
9) KDO2-lipid IVA <=> Lauroyl-KDO2-lipid IV(A). Dodecanoyl-[acyl-carrier protein] + KDO2-lipid IVA <=> Lauroyl-KDO2-lipid IV(A) + Acyl-carrier protein (R05146, EC 2.3.1.241). Catalysed by Kdo2-lipid IVA lauroyltransferase/acyltransferase: V6W80_00050.
10) Lauroyl-KDO2-lipid IV(A) <=> KDO2-lipid A. Reaction R05075.

## Reaction sequence 49 (genes listed for only part of it)
1) Uroporphyrinogen III <=> Precorrin 2. 2 S-Adenosyl-L-methionine + Uroporphyrinogen III <=> 2 S-Adenosyl-L-homocysteine + Precorrin 2 (R03194, EC 2.1.1.107). Catalysed by uroporphyrin-III C-methyltransferase / precorrin-2 dehydrogenase / sirohydrochlorin ferrochelatase: cysG (V6W80_09705); uroporphyrin-III C-methyltransferase: cobA (V6W80_14045); uroporphyrin-III C-methyltransferase: V6W80_22445.
2) Precorrin 2 <=> Precorrin 3A. S-Adenosyl-L-methionine + Precorrin 2 <=> S-Adenosyl-L-homocysteine + Precorrin 3A + H+ (R03948, EC 2.1.1.130). Catalysed by precorrin-2/cobalt-factor-2 C20-methyltransferase: V6W80_21080.
3) Precorrin 3A <=> Precorrin 3B. Precorrin 3A + Oxygen + NADH + H+ <=> Precorrin 3B + NAD+ + H2O (R05217, EC 1.14.13.83). Catalysed by precorrin-3B synthase: cobG (V6W80_21090).
4) Precorrin 3B <=> Precorrin 4. S-Adenosyl-L-methionine + Precorrin 3B <=> S-Adenosyl-L-homocysteine + Precorrin 4 (R05180, EC 2.1.1.131). Catalysed by cobalt-precorrin 5A hydrolase / cobalt-factor III methyltransferase / precorrin-3B C17-methyltransferase: cobJ (V6W80_21075).
5) Precorrin 4 <=> Precorrin 5. S-Adenosyl-L-methionine + Precorrin 4 <=> S-Adenosyl-L-homocysteine + Precorrin 5 (R05181, EC 2.1.1.133). Catalysed by precorrin-4/cobalt-precorrin-4 C11-methyltransferase: cobM (V6W80_21105).
6) Precorrin 5 <=> Precorrin 6X. Precorrin 6X + Acetate + S-Adenosyl-L-homocysteine <=> Precorrin 5 + S-Adenosyl-L-methionine + H2O (R05219, EC 2.1.1.152). Catalysed by precorrin-6A synthase: cobF (V6W80_06500).
7) Precorrin 6X <=> Precorrin 6Y. Reaction R05150.
8) Precorrin 6Y <=> Precorrin 8X. 2 S-Adenosyl-L-methionine + Precorrin 6Y <=> 2 S-Adenosyl-L-homocysteine + Precorrin 8X + CO2 (R05149, EC 2.1.1.132). Catalysed by precorrin-6B C5,15-methyltransferase / cobalt-precorrin-6B C5,C15-methyltransferase: cbiE (V6W80_21095).
9) Precorrin 8X <=> Hydrogenobyrinate. Reaction R05177.
10) Hydrogenobyrinate <=> Hydrogenobyrinate a,c diamide. Hydrogenobyrinate + 2 L-Glutamine + 2 ATP + 2 H2O <=> Hydrogenobyrinate a,c diamide + 2 Orthophosphate + 2 L-Glutamate + 2 ADP (R05224, EC 6.3.5.9). Catalysed by cobyrinic acid a,c-diamide synthase: V6W80_07180.
11) Hydrogenobyrinate a,c diamide <=> Cob(II)yrinate a,c diamide. Hydrogenobyrinate a,c diamide + Cobalt ion + ATP + H2O <=> Cob(II)yrinate a,c diamide + Orthophosphate + ADP + H+ (R05227, EC 6.6.1.2). Catalysed by cobaltochelatase CobN: cobN (V6W80_12080).

## Reaction sequence 50 (genes listed for only part of it)
1) L-Glutamyl-tRNA(Glu) <=> (S)-4-Amino-5-oxopentanoate. Reaction R04109 (hemA), as in step 2 of reaction sequence 7.
2) (S)-4-Amino-5-oxopentanoate <=> 5-Aminolevulinate. Reaction R02272.
3) 5-Aminolevulinate <=> Porphobilinogen. Reaction R00036 (hemB), as in step 4 of reaction sequence 7.
4) Porphobilinogen <=> Hydroxymethylbilane. Reaction R00084 (hemC), as in step 5 of reaction sequence 7.
5) Hydroxymethylbilane <=> Uroporphyrinogen III. Reaction R03165.
6) Uroporphyrinogen III <=> Precorrin 2. Reaction R03194 (cysG, cobA, V6W80_22445), as in step 1 of reaction sequence 49.
7) Precorrin 2 <=> Sirohydrochlorin. Precorrin 2 + NAD+ <=> Sirohydrochlorin + NADH + H+ (R03947, EC 1.3.1.76). Catalysed by uroporphyrin-III C-methyltransferase / precorrin-2 dehydrogenase / sirohydrochlorin ferrochelatase: cysG.
8) Sirohydrochlorin <=> Siroheme. Siroheme + 2 H+ <=> Fe2+ + Sirohydrochlorin (R02864, EC 4.99.1.4). Catalysed by uroporphyrin-III C-methyltransferase / precorrin-2 dehydrogenase / sirohydrochlorin ferrochelatase: cysG.

## Reaction sequence 51 (genes listed for only part of it)
1) Sulfur-carrier protein <=> Adenylyl-[sulfur-carrier protein]. Reaction R07459.
2) Adenylyl-[sulfur-carrier protein] <=> Thiocarboxy-[sulfur-carrier protein]. [Enzyme]-S-sulfanylcysteine + Adenylyl-[sulfur-carrier protein] + Reduced acceptor <=> AMP + Thiocarboxy-[sulfur-carrier protein] + [Enzyme]-cysteine + Acceptor (R07461, EC 2.8.1.4). Catalysed by tRNA uracil 4-sulfurtransferase: thiI (V6W80_22155).
3) New starting compound: Glycine <=> Iminoglycine. Glycine + Oxygen <=> Iminoglycine + Hydrogen peroxide (R07463, EC 1.4.3.19). Catalysed by glycine oxidase: thiO (V6W80_19530).
4) 1-Deoxy-D-xylulose 5-phosphate + Iminoglycine + Thiocarboxy-[sulfur-carrier protein] <=> 2-[(2R,5Z)-2-Carboxy-4-methylthiazol-5(2H)-ylidene]ethyl phosphate. 1-Deoxy-D-xylulose 5-phosphate + Iminoglycine + Thiocarboxy-[sulfur-carrier protein] <=> 2-[(2R,5Z)-2-Carboxy-4-methylthiazol-5(2H)-ylidene]ethyl phosphate + Sulfur-carrier protein + 2 H2O (R10247, EC 2.8.1.10). Catalysed by thiazole synthase: V6W80_03270.
5) 2-[(2R,5Z)-2-Carboxy-4-methylthiazol-5(2H)-ylidene]ethyl phosphate <=> 2-(2-Carboxy-4-methylthiazol-5-yl)ethyl phosphate. Reaction R09977.
6) New starting compound: Aminoimidazole ribotide <=> 4-Amino-2-methyl-5-(phosphooxymethyl)pyrimidine. Aminoimidazole ribotide + S-Adenosyl-L-methionine <=> 4-Amino-2-methyl-5-(phosphooxymethyl)pyrimidine + 5'-Deoxyadenosine + L-Methionine + Formate + CO (R03472, EC 4.1.99.17). Catalysed by phosphomethylpyrimidine synthase: thiC (V6W80_19055).
7) 4-Amino-2-methyl-5-(phosphooxymethyl)pyrimidine <=> 4-Amino-5-hydroxymethyl-2-methylpyrimidine diphosphate. Reaction R04509.
8) 4-Amino-5-hydroxymethyl-2-methylpyrimidine diphosphate + 2-(2-Carboxy-4-methylthiazol-5-yl)ethyl phosphate <=> Thiamin monophosphate. 4-Amino-5-hydroxymethyl-2-methylpyrimidine diphosphate + 2-(2-Carboxy-4-methylthiazol-5-yl)ethyl phosphate <=> Thiamin monophosphate + Diphosphate + CO2 (R10712, EC 2.5.1.3). Catalysed by thiamine-phosphate pyrophosphorylase: thiE (V6W80_05445).
9) Thiamin monophosphate <=> Thiamin diphosphate. ATP + Thiamin monophosphate <=> ADP + Thiamin diphosphate (R00617, EC 2.7.4.16). Catalysed by thiamine-monophosphate kinase: thiL (V6W80_21540).

## Reaction sequence 52 (genes listed for only part of it)
1) D-Glucose 1-phosphate <=> ADP-glucose. Reaction R00948.
2) ADP-glucose <=> Amylose. ADP-glucose + Amylose <=> ADP + Amylose (R02421, EC 2.4.1.21). Catalysed by starch synthase: glgA (V6W80_10380).
3) Amylose <=> Starch (R02110, EC 2.4.1.18). Catalysed by 1,4-alpha-glucan branching enzyme: glgB (V6W80_10330).
4) Starch <=> Maltodextrin. Starch + n H2O <=> (n+1) Maltodextrin (R11261, EC 3.2.1.68). Catalysed by isoamylase: glgX (V6W80_10355), glgX (V6W80_18585).
5) Maltodextrin <=> 1-alpha-D-[(1->4)-alpha-D-Glucosyl](n-1)-alpha-D-glucopyranoside (R01824, EC 5.4.99.15). Catalysed by (1->4)-alpha-D-glucan 1-alpha-D-glucosylmutase: treY (V6W80_10365).
6) 1-alpha-D-[(1->4)-alpha-D-Glucosyl](n-1)-alpha-D-glucopyranoside <=> alpha,alpha-Trehalose. 1-alpha-D-[(1->4)-alpha-D-Glucosyl](n-1)-alpha-D-glucopyranoside + H2O <=> alpha,alpha-Trehalose + Maltodextrin (R11256, EC 3.2.1.141). Catalysed by maltooligosyltrehalose trehalohydrolase: treZ (V6W80_10375).

## Reaction sequence 53 (genes listed for only part of it)
1) L-Glutamate <=> N-Acetyl-L-glutamate. Acetyl-CoA + L-Glutamate <=> CoA + N-Acetyl-L-glutamate (R00259, EC 2.3.1.1). Catalysed by amino-acid N-acetyltransferase: argA (V6W80_21925).
2) N-Acetyl-L-glutamate <=> N-Acetyl-L-glutamate 5-phosphate. ATP + N-Acetyl-L-glutamate <=> ADP + N-Acetyl-L-glutamate 5-phosphate (R02649, EC 2.7.2.8). Catalysed by acetylglutamate kinase: argB (V6W80_23325).
3) N-Acetyl-L-glutamate 5-phosphate <=> N-Acetyl-L-glutamate 5-semialdehyde. N-Acetyl-L-glutamate 5-semialdehyde + Orthophosphate + NADP+ <=> N-Acetyl-L-glutamate 5-phosphate + NADPH + H+ (R03443, EC 1.2.1.38). Catalysed by N-acetyl-gamma-glutamyl-phosphate reductase: argC (V6W80_23210).
4) N-Acetyl-L-glutamate 5-semialdehyde <=> N-Acetylornithine. Reaction R02283.
5) N-Acetylornithine <=> L-Ornithine. N-Acetylornithine + H2O <=> Acetate + L-Ornithine (R00669, EC 3.5.1.16). Catalysed by acetylornithine deacetylase: argE (V6W80_10580), argE (V6W80_21930).

## Reaction sequence 54 (genes listed for only part of it)
1) ADP <=> dADP. Reaction R02017.
2) dADP <=> dATP. ATP + dADP <=> ADP + dATP (R01137, EC 2.7.4.6). Catalysed by nucleoside-diphosphate kinase: ndk.
3) New starting compound: GDP <=> dGDP. Reaction R02019.
4) dGDP <=> dGTP. ATP + dGDP <=> ADP + dGTP (R01857, EC 2.7.4.6). Catalysed by nucleoside-diphosphate kinase: ndk.
5) New starting compound: CDP <=> dCDP. Reaction R02024.
6) dCDP <=> dCTP. ATP + dCDP <=> ADP + dCTP (R02326, EC 2.7.4.6). Catalysed by nucleoside-diphosphate kinase: ndk.
7) New starting compound: UDP <=> dUDP. Reaction R02018.
8) dUDP <=> dUTP. Reaction R02331 (ndk), as in step 2 of reaction sequence 29.

## Reaction sequence 55
1) L-Tyrosine <=> 3-(4-Hydroxyphenyl)pyruvate. L-Tyrosine + 2-Oxoglutarate <=> 3-(4-Hydroxyphenyl)pyruvate + L-Glutamate (R00734, EC 2.6.1.57, 2.6.1.9). Catalysed by histidinol-phosphate aminotransferase: hisC; aromatic-amino-acid transaminase: V6W80_13580.

The pathway described above: Metabolic pathways - Pseudomonas benzopyrenica
KEGG pathway pben01100
